Starch and sucrose metabolism in Leuconostoc citreum
Subsystem of Leuconostoc citreum 1300 LCIT 132 3537 30873 (ModelSEED/AGORA2_models), a genome-scale metabolic model of Leuconostoc citreum. It holds 4 reactions and 2 genes.
The model file names no subsystems; reactions are grouped by the subsystem or pathway that their identifiers have in BiGG, VMH, KEGG or MetaCyc, so a group may be only a fragment of its pathway.

- Water + Maltose => 2 D-glucose in the cytoplasm. Alpha-Glucosidase (EC 3.2.1.20), encoded by ADC70_RS07405. KEGG R00028; MetaNetX MNXR101350.
- Maltose + hydrogenphosphate <=> beta D-Glucose 1-phosphate + D-glucose in the cytoplasm. Maltose phosphorylase (EC 2.4.1.8), encoded by ADC70_RS07435 and ADC70_RS07435. MetaNetX MNXR93724.
- hydrogenphosphate + Trehalose <=> beta D-Glucose 1-phosphate + D-glucose in the cytoplasm. alpha,alpha-Trehalose:orthophosphate beta-D-glucosyltransferase (EC 2.4.1.64), encoded by ADC70_RS07435 and ADC70_RS07435. MetaNetX MNXR93767.
- Water + Maltose 6-phosphate => D-Glucose 6-phosphate + D-glucose in the cytoplasm. maltose-6-phosphate hydrolase (EC 3.2.1.122), no gene assigned. MetaNetX MNXR93691.